Cardiolipin Biosynthesis CL(16:0/18:2(9Z,12Z)/20:4(5Z,8Z,11Z,14Z)/18:2(9Z,12Z)) (SMP0027291, PW028168)

Organism: Homo sapiens
Category: Metabolite Pathway / Metabolic

Summary
Cardiolipin (CL) is an important component of the inner mitochondrial membrane where it constitutes about 20% of the total lipid composition. It is essential for the optimal function of numerous enzymes that are involved in mitochondrial energy metabolism. (Wikipedia) Cardiolipin biosynthesis occurs mainly in the mitochondria, but there also exists an alternative synthesis route for CDP-diacylglycerol that takes place in the endoplasmic reticulum. This second route may supplement this pathway. All membrane-localized enzymes are coloured dark green in the image. First, dihydroxyacetone phosphate (or glycerone phosphate) from glycolysis is used by the cytosolic enzyme glycerol-3-phosphate dehydrogenase [NAD(+)] to synthesize sn-glycerol 3-phosphate. Second, the mitochondrial outer membrane enzyme glycerol-3-phosphate acyltransferase esterifies an acyl-group to the sn-1 position of sn-glycerol 3-phosphate to form 1-acyl-sn-glycerol 3-phosphate (lysophosphatidic acid or LPA). Third, the enzyme 1-acyl-sn-glycerol-3-phosphate acyltransferase converts LPA into phosphatidic acid (PA or 1,2-diacyl-sn-glycerol 3-phosphate) by esterifying an acyl-group to the sn-2 position of the glycerol backbone. PA is then transferred to the inner mitochondrial membrane to continue cardiolipin synthesis. Fourth, magnesium-dependent phosphatidate cytidylyltransferase catalyzes the conversion of PA into CDP-diacylglycerol. Fifth, CDP-diacylglycerol--glycerol-3-phosphate 3-phosphatidyltransferase synthesizes phosphatidylglycerophosphate (PGP). Sixth, phosphatidylglycerophosphatase and protein-tyrosine phosphatase dephosphorylates PGP to form phosphatidylglycerol (PG). Last, cardiolipin synthase catalyzes the synthesis of cardiolipin by transferring a phosphatidyl group from a second CDP-diacylglycerol to PG. It requires a divalent metal cation cofactor.

Steps
1. NADH + Dihydroxyacetone phosphate + Hydrogen Ion => NAD + Glycerol 3-phosphate; catalyst: Glycerol-3-phosphate dehydrogenase [NAD(+)], cytoplasmic (GPD1)
2. Palmityl-CoA + Glycerol 3-phosphate => Coenzyme A + LPA(16:0/0:0); catalyst: Glycerol-3-phosphate acyltransferase 1, mitochondrial (GPAM)
3. Linoleoyl-CoA + LPA(16:0/0:0) => Coenzyme A + PA(16:0/18:2(9Z,12Z)); catalyst: 1-acyl-sn-glycerol-3-phosphate acyltransferase epsilon (AGPAT5)
4. Cytidine triphosphate + PA(16:0/18:2(9Z,12Z)) => CDP-DG(16:0/18:2(9Z,12Z)) + Pyrophosphate; catalyst: Phosphatidate cytidylyltransferase 2 (CDS2); EC 2.7.7.41
5. CDP-DG(16:0/18:2(9Z,12Z)) + Glycerol 3-phosphate => Cytidine monophosphate + PGP(16:0/18:2(9Z,12Z)); catalyst: CDP-diacylglycerol--glycerol-3-phosphate 3-phosphatidyltransferase, mitochondrial (PGS1); EC 2.7.8.5
6. Water + PGP(16:0/18:2(9Z,12Z)) => PG(16:0/18:2(9Z,12Z)) + Phosphate; catalyst: Phosphatidylglycerophosphatase and protein-tyrosine phosphatase 1 (PTPMT1)
7. CDP-DG(20:4(5Z,8Z,11Z,14Z)/18:2(9Z,12Z)) + PG(16:0/18:2(9Z,12Z)) => Cytidine monophosphate + CL(16:0/18:2(9Z,12Z)/20:4(5Z,8Z,11Z,14Z)/18:2(9Z,12Z)); catalyst: Cardiolipin synthase (CRLS1)

Linked pathways
Glycolysis via Dihydroxyacetone phosphate

Proteins
Phosphatidate cytidylyltransferase 2 (CDS2, O95674); Cardiolipin synthase (CRLS1, Q9UJA2); CDP-diacylglycerol--glycerol-3-phosphate 3-phosphatidyltransferase, mitochondrial (PGS1, Q32NB8); Glycerol-3-phosphate acyltransferase 1, mitochondrial (GPAM, Q9HCL2); Glycerol-3-phosphate dehydrogenase [NAD(+)], cytoplasmic (GPD1, P21695); Phosphatidylglycerophosphatase and protein-tyrosine phosphatase 1 (PTPMT1, Q8WUK0); 1-acyl-sn-glycerol-3-phosphate acyltransferase epsilon (AGPAT5, Q9NUQ2)

Metabolites
CDP-DG(16:0/18:2(9Z,12Z)); CDP-DG(20:4(5Z,8Z,11Z,14Z)/18:2(9Z,12Z)); CL(16:0/18:2(9Z,12Z)/20:4(5Z,8Z,11Z,14Z)/18:2(9Z,12Z)); Coenzyme A; Cytidine monophosphate; Cytidine triphosphate; Dihydroxyacetone phosphate; Glycerol 3-phosphate; Hydrogen Ion; LPA(16:0/0:0); Linoleoyl-CoA; NAD; NADH; PA(16:0/18:2(9Z,12Z)); PG(16:0/18:2(9Z,12Z)); PGP(16:0/18:2(9Z,12Z)); Palmityl-CoA; Phosphate; Pyrophosphate; Water

References
PMID 16678169, PMID 21173190, PMID 22409430, PMID 18238778, PMID 16460752, PMID 24549054, PMID 7772607, PMID 14702039, PMID 17974005